One subsystem of EMBL GEMs Neglecta timonensis SN17, a genome-scale metabolic model of Neglecta timonensis SN17: 3 reactions and 3 genes.
The model file names no subsystems; reactions are grouped by the subsystem or pathway that their identifiers have in BiGG, VMH, KEGG or MetaCyc, so a group may be only a fragment of its pathway.

- L-Glutamate + 3-(Imidazol-4-yl)-2-oxopropyl phosphate => 2-Oxoglutarate + H+ + L-Histidinol phosphate in the cytosol. Histidinol phosphate transaminase (EC 2.6.1.9), encoded by BN3911_RS10440 [WP_066865171_1] or hisH [WP_066866087_1].
- Carbamoyl phosphate + L Ornithine <=> L-Citrulline + H+ + Phosphate in the cytosol. Ornithine carbamoyltransferase (EC 2.1.3.3), encoded by argF [WP_066867069_1].
- H2O + S-Ribosyl-L-homocysteine => L-Homocysteine + D-Ribose in the cytosol. 5 deoxyribos 5 ylhomocysteinase (EC 4.4.1.21), no gene assigned.

Subsystem: Amino acids and related molecules